Glyoxylate and dicarboxylate metabolism in an organism or community that the file does not name
Subsystem of ModelinRefCondition_e4p (SystemsBioinformatics/cbmpy), a genome-scale metabolic model of an organism or community that the file does not name. It holds 5 reactions.
The model file names no subsystems; reactions are grouped by the subsystem or pathway that their identifiers have in BiGG, VMH, KEGG or MetaCyc, so a group may be only a fragment of its pathway.

reaction | equation | compartment | EC | gene rule | PMID
DDPGA: 2-dehydro-3-deoxy-phosphogluconate aldolase | 4-Hydroxy-2-oxoglutarate <=> Pyruvate + Glyoxylate | cytosol | 4.1.3.16, 4.1.3.42 | - | -
SPT_syn: serine-glyoxilate aminotransferase | Glyoxylate + L-Serine <=> Glycine + Hydroxypyruvate | cytosol | 2.6.1.45 | - | -
GLXO3r: glyoxylate dehydrogenase | O2 + H2O + Glyoxylate <=> H+ + Hydrogen peroxide + Oxalate | cytosol | 1.2.3.5 | - | -
GLYCTO1: Glycolate oxidase | O2 + Glycolate => Hydrogen peroxide + Glyoxylate | cytosol | 1.1.3.15 | - | -
FDH6pp: Formate Dehydrogenase (ferrocytochrome c6) (periplasm) | 2 Ferricytochrome c6 [periplasm] + Formate [cytosol] => H+ [cytosol] + CO2 [cytosol] + 2 Ferrocytochrome c6 [periplasm] | several | - | - | -